A KEGG organism pathway
Organism: Corynebacterium faecale (Prokaryotes > Bacteria > Actinomycetota > Corynebacterium) (part 4 of 6)
Genes are placed on KEGG's reference pathway by orthology. The organism may not use every step.

## Reaction sequence 57
(5) Adenylated molybdopterin <=> Molybdoenzyme molybdenum cofactor. Adenylated molybdopterin + Molybdate <=> Molybdoenzyme molybdenum cofactor + AMP + H2O (R09735, EC 2.10.1.1). Catalysed by molybdopterin molybdotransferase: moeA1 (CFAEC_00865), moeA2 (CFAEC_03945), moeA3 (CFAEC_05745).

## Reaction sequence 58 (genes listed for only part of it)
(1) AMP <=> IMP. Reaction R00181. No gene is listed for this step.
(2) IMP <=> Inosine. IMP + H2O <=> Inosine + Orthophosphate (R01126, EC 3.1.3.5). Catalysed by 5'-nucleotidase: yhcR (CFAEC_01450); 5'-nucleotidase: nagD (CFAEC_09830).
(3) From the substrate of step 1: AMP <=> Adenosine. AMP + H2O <=> Adenosine + Orthophosphate (R00183, EC 3.1.3.5). Catalysed by 5'-nucleotidase: yhcR; 5'-nucleotidase: nagD.
(4) Adenosine <=> Inosine. Adenosine + H2O <=> Inosine + Ammonia (R01560, EC 3.5.4.4). Catalysed by purine-nucleoside/S-methyl-5'-thioadenosine phosphorylase / adenosine deaminase: yfiH (CFAEC_09310).
(5) Inosine <=> Hypoxanthine. Inosine + Orthophosphate <=> Hypoxanthine + alpha-D-Ribose 1-phosphate (R01863, EC 2.4.2.1). Catalysed by purine-nucleoside/S-methyl-5'-thioadenosine phosphorylase / adenosine deaminase: yfiH.
(6) Hypoxanthine <=> Xanthine. Reaction R01768 or R01769. No gene is listed for this step.
(7) Xanthine <=> Urate. Reaction R02103 or R02107. No gene is listed for this step.

## Reaction sequence 59
(1) Chorismate <=> Prephenate (R01715, EC 5.4.99.5). Catalysed by chorismate mutase: CFAEC_03800.
(2) Prephenate <=> Phenylpyruvate. Prephenate <=> Phenylpyruvate + H2O + CO2 (R01373, EC 4.2.1.51). Catalysed by prephenate dehydratase: pheA (CFAEC_12790).
(3) Phenylpyruvate <=> L-Phenylalanine. L-Phenylalanine + 2-Oxoglutarate <=> Phenylpyruvate + L-Glutamate (R00694, EC 2.6.1.9). Catalysed by histidinol-phosphate aminotransferase: pat, hisC, cobD.

## Reaction sequence 60
(1) Chorismate <=> Prephenate. Reaction R01715 (CFAEC_03800), as in step 1 of reaction sequence 59.
(2) Prephenate <=> 3-(4-Hydroxyphenyl)pyruvate. Prephenate + NAD+ <=> 3-(4-Hydroxyphenyl)pyruvate + CO2 + NADH + H+ (R01728, EC 1.3.1.12). Catalysed by prephenate dehydrogenase: CFAEC_00920.
(3) 3-(4-Hydroxyphenyl)pyruvate <=> L-Tyrosine. L-Tyrosine + 2-Oxoglutarate <=> 3-(4-Hydroxyphenyl)pyruvate + L-Glutamate (R00734, EC 2.6.1.9). Catalysed by histidinol-phosphate aminotransferase: pat, hisC, cobD.

## Reaction sequence 61 (genes listed for only part of it)
(1) Tetrahydrofolate <=> 5,10-Methylenetetrahydrofolate. 5,10-Methylenetetrahydrofolate + Glycine + H2O <=> Tetrahydrofolate + L-Serine (R00945, EC 2.1.2.1). Catalysed by glycine hydroxymethyltransferase: glyA1 (CFAEC_04405).
(2) 5,10-Methylenetetrahydrofolate <=> 5,10-Methenyltetrahydrofolate. 5,10-Methylenetetrahydrofolate + NADP+ <=> 5,10-Methenyltetrahydrofolate + NADPH (R01220, EC 1.5.1.5). Catalysed by methylenetetrahydrofolate dehydrogenase (NADP+) / methenyltetrahydrofolate cyclohydrolase: folD (CFAEC_02780).
(3) 5,10-Methenyltetrahydrofolate <=> 10-Formyltetrahydrofolate. 5,10-Methenyltetrahydrofolate + H2O <=> 10-Formyltetrahydrofolate + H+ (R01655, EC 3.5.4.9). Catalysed by methylenetetrahydrofolate dehydrogenase (NADP+) / methenyltetrahydrofolate cyclohydrolase: folD.
(4) 10-Formyltetrahydrofolate <=> Tetrahydrofolate. Reaction R00943. No gene is listed for this step.

## Reaction sequence 62 (genes listed for only part of it)
(1) Sulfate <=> Adenylyl sulfate. ATP + Sulfate <=> Diphosphate + Adenylyl sulfate (R00529, EC 2.7.7.4). Catalysed by sulfate adenylyltransferase subunit 1: cysNC (CFAEC_12210); sulfate adenylyltransferase subunit 2: cysD (CFAEC_12215).
(2) Adenylyl sulfate <=> 3'-Phosphoadenylyl sulfate. Reaction R00509. No gene is listed for this step.
(3) 3'-Phosphoadenylyl sulfate <=> Sulfite. Thioredoxin + 3'-Phosphoadenylyl sulfate <=> Thioredoxin disulfide + Sulfite + Adenosine 3',5'-bisphosphate (R02021, EC 1.8.4.8). Catalysed by phosphoadenosine phosphosulfate reductase: cysH (CFAEC_12220).
(4) Sulfite <=> Hydrogen sulfide. Hydrogen sulfide + 6 Oxidized ferredoxin + 3 H2O <=> Sulfite + 6 Reduced ferredoxin + 6 H+ (R00859, EC 1.8.7.1). Catalysed by sulfite reductase (ferredoxin): sir (CFAEC_12230).

## Reaction sequence 63 (genes listed for only part of it)
(1) Pyruvate <=> (R)-2-Methylmalate. Reaction R07399. No gene is listed for this step.
(2) (R)-2-Methylmalate <=> 2-Methylmaleate. (R)-2-Methylmalate <=> 2-Methylmaleate + H2O (R03896, EC 4.2.1.35). Catalysed by 3-isopropylmalate/(R)-2-methylmalate dehydratase large subunit: leuC; 3-isopropylmalate/(R)-2-methylmalate dehydratase small subunit: leuD.
(3) 2-Methylmaleate <=> D-erythro-3-Methylmalate. 2-Methylmaleate + H2O <=> D-erythro-3-Methylmalate (R03898, EC 4.2.1.35). Catalysed by 3-isopropylmalate/(R)-2-methylmalate dehydratase large subunit: leuC; 3-isopropylmalate/(R)-2-methylmalate dehydratase small subunit: leuD.
(4) D-erythro-3-Methylmalate <=> 2-Oxobutanoate. 2-Oxobutanoate + CO2 + NADH + H+ <=> D-erythro-3-Methylmalate + NAD+ (R00994, EC 1.1.1.85). Catalysed by 3-isopropylmalate dehydrogenase: leuB.

## Reaction sequence 64 (genes listed for only part of it)
(1) Betaine <=> N,N-Dimethylglycine. Reaction R13016. No gene is listed for this step.
(2) N,N-Dimethylglycine <=> Sarcosine. Reaction R01564 or R01565 or R13028. No gene is listed for this step.
(3) Sarcosine <=> Glycine. Sarcosine + H2O + Oxygen <=> Glycine + Formaldehyde + Hydrogen peroxide (R00610, EC 1.5.3.1). Catalysed by sarcosine oxidase: soxA (CFAEC_07550).
(4) Glycine <=> L-Serine. Reaction R00945 (glyA1), as in step 1 of reaction sequence 61.
(5) L-Serine <=> Pyruvate. L-Serine <=> Pyruvate + Ammonia (R00220, EC 4.3.1.19). Catalysed by threonine dehydratase: ilvA (CFAEC_09200).

## Reaction sequence 65 (genes listed for only part of it)
(1) L-Methionine <=> S-Adenosyl-L-methionine. Orthophosphate + Diphosphate + S-Adenosyl-L-methionine <=> ATP + L-Methionine + H2O (R00177, EC 2.5.1.6). Catalysed by S-adenosylmethionine synthetase: metK (CFAEC_07670).
(2) S-Adenosyl-L-methionine <=> S-Adenosyl-L-homocysteine. Reaction R04858. No gene is listed for this step.
(3) S-Adenosyl-L-homocysteine <=> L-Homocysteine. S-Adenosyl-L-homocysteine + H2O <=> Adenosine + L-Homocysteine (R00192, EC 3.13.2.1). Catalysed by adenosylhomocysteinase: ahcY (CFAEC_03245).
(4) L-Serine + L-Homocysteine <=> L-Cystathionine. Reaction R01290. No gene is listed for this step.

## Reaction sequence 66 (genes listed for only part of it)
(1) Nitrate <=> Nitrite. Nitrite + Acceptor + H2O <=> Nitrate + Reduced acceptor (R00798, EC 1.7.99.-). Catalysed by nitrate reductase / nitrite oxidoreductase, alpha subunit: narG (CFAEC_05725); nitrate reductase / nitrite oxidoreductase, beta subunit: narY (CFAEC_05720); nitrate reductase gamma subunit: narX2 (CFAEC_05710). Alternatively: Nitrate + Hydroquinone <=> Nitrite + Quinone + H2O (R09497, EC 1.7.5.1). Catalysed by nitrate reductase / nitrite oxidoreductase, alpha subunit: narG; nitrate reductase / nitrite oxidoreductase, beta subunit: narY; nitrate reductase gamma subunit: narX2.
(2) Nitrite <=> Ammonia. Reaction R00787 or R05712. No gene is listed for this step.

## Reaction sequence 67
(1) Starch <=> D-Glucose 1-phosphate. Starch + Orthophosphate <=> Amylose + D-Glucose 1-phosphate (R02111, EC 2.4.1.1). Catalysed by glycogen phosphorylase: glgP (CFAEC_09020); 4-alpha-glucanotransferase: malQ (CFAEC_10025).
(2) D-Glucose 1-phosphate <=> D-Glucose 6-phosphate (R08639, EC 5.4.2.2). Catalysed by phosphoglucomutase: pgm.

## Reaction sequence 68 (genes listed for only part of it)
(1) GMP <=> Guanosine. GMP + H2O <=> Guanosine + Orthophosphate (R01227, EC 3.1.3.5). Catalysed by 5'-nucleotidase: yhcR; 5'-nucleotidase: nagD.
(2) Guanosine <=> Guanine. Guanosine + Orthophosphate <=> Guanine + alpha-D-Ribose 1-phosphate (R02147, EC 2.4.2.1). Catalysed by purine-nucleoside/S-methyl-5'-thioadenosine phosphorylase / adenosine deaminase: yfiH.
(3) Guanine <=> Xanthine. Reaction R01676. No gene is listed for this step.
(4) Xanthine <=> Urate. Reaction R02103 or R02107. No gene is listed for this step.

## Reaction sequence 69 (genes listed for only part of it)
(1) Lycopene <=> gamma-Carotene (R05341, EC 5.5.1.19). Catalysed by lycopene beta-cyclase: crtL (CFAEC_07455).
(2) gamma-Carotene <=> beta-Carotene (R03824, EC 5.5.1.19). Catalysed by lycopene beta-cyclase: crtL.
(3) beta-Carotene => beta-Cryptoxanthin. Reaction R07558. No gene is listed for this step.
(4) beta-Cryptoxanthin => Zeaxanthin. Reaction R07559. No gene is listed for this step.

## Further reactions
Palmitoyl-CoA <=> trans-Hexadec-2-enoyl-CoA. Palmitoyl-CoA + FAD <=> trans-Hexadec-2-enoyl-CoA + FADH2 (R01279, EC 1.3.8.7). Catalysed by acyl-CoA dehydrogenase: CFAEC_04125.
Tetradecanoyl-CoA <=> trans-Tetradec-2-enoyl-CoA. Tetradecanoyl-CoA + FAD <=> trans-Tetradec-2-enoyl-CoA + FADH2 (R03990, EC 1.3.8.7). Catalysed by acyl-CoA dehydrogenase: CFAEC_04125.
Lauroyl-CoA <=> 2-trans-Dodecenoyl-CoA. Lauroyl-CoA + FAD <=> 2-trans-Dodecenoyl-CoA + FADH2 (R03857, EC 1.3.8.7). Catalysed by acyl-CoA dehydrogenase: CFAEC_04125.
Decanoyl-CoA <=> trans-Dec-2-enoyl-CoA. Decanoyl-CoA + FAD <=> trans-Dec-2-enoyl-CoA + FADH2 (R04754, EC 1.3.8.7). Catalysed by acyl-CoA dehydrogenase: CFAEC_04125.
Octanoyl-CoA <=> trans-Oct-2-enoyl-CoA. Octanoyl-CoA + FAD <=> trans-Oct-2-enoyl-CoA + FADH2 (R03777, EC 1.3.8.7). Catalysed by acyl-CoA dehydrogenase: CFAEC_04125.
Hexanoyl-CoA <=> trans-Hex-2-enoyl-CoA. Hexanoyl-CoA + FAD <=> trans-Hex-2-enoyl-CoA + FADH2 (R04751, EC 1.3.8.7). Catalysed by acyl-CoA dehydrogenase: CFAEC_04125.
3-Oxohexanoyl-CoA <=> Butanoyl-CoA + Acetyl-CoA. Acetyl-CoA + Butanoyl-CoA <=> CoA + 3-Oxohexanoyl-CoA (R01177, EC 2.3.1.9). Catalysed by acetyl-CoA C-acetyltransferase: thlA (CFAEC_00275), bktB (CFAEC_10530).
Butanoyl-CoA <=> Crotonoyl-CoA. Butanoyl-CoA + FAD <=> FADH2 + Crotonoyl-CoA (R01175, EC 1.3.8.7). Catalysed by acyl-CoA dehydrogenase: CFAEC_04125.
Acetoacetyl-CoA <=> Acetyl-CoA. 2 Acetyl-CoA <=> CoA + Acetoacetyl-CoA (R00238, EC 2.3.1.9). Catalysed by acetyl-CoA C-acetyltransferase: thlA, bktB.
3-Oxopropanoate <=> 3-Hydroxypropanoate. 3-Hydroxypropanoate + NADP+ <=> 3-Oxopropanoate + NADPH + H+ (R09289, EC 1.1.1.-). Catalysed by 3-hydroxypropanoate dehydrogenase: rutE (CFAEC_13265).
Propenoyl-CoA <=> Propanoyl-CoA. Propanoyl-CoA + NADP+ <=> Propenoyl-CoA + NADPH + H+ (R00919, EC 1.3.1.-). Catalysed by acrylyl-CoA reductase (NADPH): acuI (CFAEC_11085).
Catechol <=> 2-Hydroxymuconate semialdehyde. Catechol + Oxygen <=> 2-Hydroxymuconate semialdehyde (R00816, EC 1.13.11.2). Catalysed by catechol 2,3-dioxygenase: catE (CFAEC_09025).
4-Methylcatechol <=> 2-Hydroxy-5-methyl-cis,cis-muconic semialdehyde. 4-Methylcatechol + Oxygen <=> 2-Hydroxy-5-methyl-cis,cis-muconic semialdehyde (R05295, EC 1.13.11.2). Catalysed by catechol 2,3-dioxygenase: catE.
(2S)-Ethylmalonyl-CoA <=> (2R)-Ethylmalonyl-CoA (R09979, EC 5.1.99.1). Catalysed by methylmalonyl-CoA/ethylmalonyl-CoA epimerase: CFAEC_05845.
2-Oxoglutarate <=> L-Glutamate. L-Glutamate + NADP+ + H2O <=> 2-Oxoglutarate + Ammonia + NADPH + H+ (R00248, EC 1.4.1.13, 1.4.1.4). Catalysed by glutamate dehydrogenase (NADP+): gdhA (CFAEC_08995); glutamate synthase (NADPH) large chain: gltB1 (CFAEC_00715); glutamate synthase (NADPH) small chain: gltB2 (CFAEC_00720).
D-Erythrose 4-phosphate + Glycerone phosphate <=> Sedoheptulose 1,7-bisphosphate. Sedoheptulose 1,7-bisphosphate <=> Glycerone phosphate + D-Erythrose 4-phosphate (R01829, EC 4.1.2.13). Catalysed by fructose-bisphosphate aldolase, class II: fba.
S-Adenosylmethioninamine <=> 5'-Methylthioadenosine. S-Adenosylmethioninamine + Putrescine <=> 5'-Methylthioadenosine + Spermidine (R01920, EC 2.5.1.16). Catalysed by spermidine synthase: speE (CFAEC_11750).
5'-Methylthioadenosine <=> 5-Methylthio-D-ribose. 5'-Methylthioadenosine + H2O <=> Adenine + 5-Methylthio-D-ribose (R01401, EC 3.2.2.9). Catalysed by adenosylhomocysteine nucleosidase: mtnN (CFAEC_12185).
5'-Methylthioadenosine <=> S-Methyl-5-thio-D-ribose 1-phosphate. 5'-Methylthioadenosine + Orthophosphate <=> Adenine + S-Methyl-5-thio-D-ribose 1-phosphate (R01402, EC 2.4.2.28). Catalysed by purine-nucleoside/S-methyl-5'-thioadenosine phosphorylase / adenosine deaminase: yfiH.
Uroporphyrinogen III <=> Precorrin 2. 2 S-Adenosyl-L-methionine + Uroporphyrinogen III <=> 2 S-Adenosyl-L-homocysteine + Precorrin 2 (R03194, EC 2.1.1.107). Catalysed by uroporphyrin-III C-methyltransferase: sumT (CFAEC_08585); uroporphyrinogen III methyltransferase / synthase: cysG.
Sirohydrochlorin <=> Cobalt-sirohydrochlorin. Sirohydrochlorin + Cobalt ion <=> Cobalt-sirohydrochlorin + 2 H+ (R05807, EC 4.99.1.3). Catalysed by sirohydrochlorin cobaltochelatase: cbiX (CFAEC_12205).
Cobalt-dihydro-precorrin 6 <=> Cobalt-precorrin 7. Cobalt-dihydro-precorrin 6 + S-Adenosyl-L-methionine <=> Cobalt-precorrin 7 + S-Adenosyl-L-homocysteine + CO2 (R07774, EC 2.1.1.196). Catalysed by precorrin-6B C5,15-methyltransferase / cobalt-precorrin-6B C5,C15-methyltransferase: cobL (CFAEC_07135).
Cobalt-precorrin 7 <=> Cobalt-precorrin 8. Cobalt-precorrin 7 + S-Adenosyl-L-methionine <=> Cobalt-precorrin 8 + S-Adenosyl-L-homocysteine (R07775, EC 2.1.1.289). Catalysed by precorrin-6B C5,15-methyltransferase / cobalt-precorrin-6B C5,C15-methyltransferase: cobL.
Cobyrinate <=> Cob(II)yrinate a,c diamide. Cobyrinate + 2 L-Glutamine + 2 ATP + 2 H2O <=> Cob(II)yrinate a,c diamide + 2 L-Glutamate + 2 ADP + 2 Orthophosphate (R05815, EC 6.3.5.11). Catalysed by cobyrinic acid a,c-diamide synthase: cobB3 (CFAEC_08595).
Dolichyl phosphate D-mannose + [Protein]-L-serine <=> (Man)1 (Ser/Thr)1. Dolichyl phosphate D-mannose + [Protein]-L-serine <=> Dolichyl phosphate + G13027 (R07620, EC 2.4.1.109). Catalysed by dolichyl-phosphate-mannose-protein mannosyltransferase: pmt (CFAEC_03980).
5-Oxopentanoate <=> Glutarate. 5-Oxopentanoate + NAD+ + H2O <=> Glutarate + NADH + H+ (R02401, EC 1.2.1.20). Catalysed by succinate-semialdehyde dehydrogenase / glutarate-semialdehyde dehydrogenase: gabD1 (CFAEC_02545), gabD2 (CFAEC_06970), gabD3 (CFAEC_12190).
Precorrin 3A <=> Precorrin 3B. Precorrin 3A + Oxygen + NADH + H+ <=> Precorrin 3B + NAD+ + H2O (R05217, EC 1.14.13.83). Catalysed by precorrin-3B synthase: CFAEC_07130.
Precorrin 6Y <=> Precorrin 8X. 2 S-Adenosyl-L-methionine + Precorrin 6Y <=> 2 S-Adenosyl-L-homocysteine + Precorrin 8X + CO2 (R05149, EC 2.1.1.132). Catalysed by precorrin-6B C5,15-methyltransferase / cobalt-precorrin-6B C5,C15-methyltransferase: cobL.
Hydrogenobyrinate <=> Hydrogenobyrinate a,c diamide. Hydrogenobyrinate + 2 L-Glutamine + 2 ATP + 2 H2O <=> Hydrogenobyrinate a,c diamide + 2 Orthophosphate + 2 L-Glutamate + 2 ADP (R05224, EC 6.3.5.9). Catalysed by cobyrinic acid a,c-diamide synthase: cobB3.
D-Glycerate <=> 2-Phospho-D-glycerate. D-Glycerate + ATP <=> 2-Phospho-D-glycerate + ADP (R08572, EC 2.7.1.165). Catalysed by glycerate 2-kinase: garK1 (CFAEC_01170), garK2 (CFAEC_09000).
2-Phosphoglycolate <=> Glycolate. 2-Phosphoglycolate + H2O <=> Glycolate + Orthophosphate (R01334, EC 3.1.3.18). Catalysed by phosphoglycolate phosphatase: CFAEC_09760.
Glycine <=> Ammonia. Glycine + Tetrahydrofolate + NAD+ <=> 5,10-Methylenetetrahydrofolate + Ammonia + CO2 + NADH + H+ (R01221, EC 1.4.1.27). Catalysed by dihydrolipoyl dehydrogenase: lpd.
1-Deoxy-D-xylulose 5-phosphate + Iminoglycine + Thiocarboxy-[sulfur-carrier protein] <=> 2-[(2R,5Z)-2-Carboxy-4-methylthiazol-5(2H)-ylidene]ethyl phosphate. 1-Deoxy-D-xylulose 5-phosphate + Iminoglycine + Thiocarboxy-[sulfur-carrier protein] <=> 2-[(2R,5Z)-2-Carboxy-4-methylthiazol-5(2H)-ylidene]ethyl phosphate + Sulfur-carrier protein + 2 H2O (R10247, EC 2.8.1.10). Catalysed by thiazole synthase: thiG (CFAEC_08840).
4-Amino-5-hydroxymethyl-2-methylpyrimidine diphosphate + 2-(2-Carboxy-4-methylthiazol-5-yl)ethyl phosphate <=> Thiamin monophosphate. 4-Amino-5-hydroxymethyl-2-methylpyrimidine diphosphate + 2-(2-Carboxy-4-methylthiazol-5-yl)ethyl phosphate <=> Thiamin monophosphate + Diphosphate + CO2 (R10712, EC 2.5.1.3). Catalysed by thiamine-phosphate pyrophosphorylase: thiE; hydroxymethylpyrimidine kinase / phosphomethylpyrimidine kinase / thiamine-phosphate diphosphorylase: thiD.
Thiamin monophosphate <=> Thiamin diphosphate. ATP + Thiamin monophosphate <=> ADP + Thiamin diphosphate (R00617, EC 2.7.4.16). Catalysed by thiamine-monophosphate kinase: thiL (CFAEC_06305).
2-Methoxy-6-all-trans-polyprenyl-1,4-benzoquinol <=> 5-Methoxy-2-methyl-3-(all-trans-polyprenyl)benzene-1,4-diol. S-Adenosyl-L-methionine + 2-Methoxy-6-all-trans-polyprenyl-1,4-benzoquinol <=> S-Adenosyl-L-homocysteine + 5-Methoxy-2-methyl-3-(all-trans-polyprenyl)benzene-1,4-diol (R09737, EC 2.1.1.201). Catalysed by demethylmenaquinone methyltransferase / 2-methoxy-6-polyprenyl-1,4-benzoquinol methylase: ubiE1.
UDP-glucose <=> UDP-glucuronate. UDP-glucose + H2O + 2 NAD+ <=> UDP-glucuronate + 2 NADH + 2 H+ (R00286, EC 1.1.1.22). Catalysed by UDPglucose 6-dehydrogenase: tuaD (CFAEC_12370).
D-Xylulose <=> D-Xylulose 5-phosphate. ATP + D-Xylulose <=> ADP + D-Xylulose 5-phosphate (R01639, EC 2.7.1.17). Catalysed by xylulokinase: xylB1 (CFAEC_00475).
trans-Cinnamate <=> cis-3-(3-Carboxyethenyl)-3,5-cyclohexadiene-1,2-diol. trans-Cinnamate + Oxygen + NADH + H+ <=> cis-3-(3-Carboxyethenyl)-3,5-cyclohexadiene-1,2-diol + NAD+ (R06783, EC 1.14.12.19). Catalysed by 3-phenylpropionate/trans-cinnamate dioxygenase ferredoxin reductase component: thcD1 (CFAEC_02310), thcD3 (CFAEC_12735), thcD4 (CFAEC_12870); 3-phenylpropionate/trans-cinnamate dioxygenase ferredoxin component: hcaC (CFAEC_13300).
Glycine <=> Iminoglycine. Glycine + Oxygen <=> Iminoglycine + Hydrogen peroxide (R07463, EC 1.4.3.19). Catalysed by glycine oxidase: hcnC (CFAEC_08830).
L-Leucine <=> 4-Methyl-2-oxopentanoate. L-Leucine + 2-Oxoglutarate <=> 4-Methyl-2-oxopentanoate + L-Glutamate (R01090, EC 2.6.1.42). Catalysed by branched-chain amino acid aminotransferase: ilvE.
3-Methylbutanoyl-CoA <=> 3-Methylcrotonyl-CoA. 3-Methylbutanoyl-CoA + FAD <=> 3-Methylcrotonyl-CoA + FADH2 (R04095, EC 1.3.8.7). Catalysed by acyl-CoA dehydrogenase: CFAEC_04125.
Pyruvate <=> L-Alanine. L-Alanine + 2-Oxoglutarate <=> Pyruvate + L-Glutamate (R00258, EC 2.6.1.2). Catalysed by alanine-synthesizing transaminase: alaA (CFAEC_12365).
Anthraniloyl-CoA <=> 2-Methylquinolin-4-ol. Anthraniloyl-CoA + 2 Malonyl-CoA <=> 2-Methylquinolin-4-ol + 3 CO2 + 3 CoA (R12049, EC 2.3.1.-). Catalysed by acyl carrier protein: acpM (CFAEC_09825).
Indoleglycerol phosphate <=> Indole. Indoleglycerol phosphate <=> Indole + D-Glyceraldehyde 3-phosphate (R02340, EC 4.2.1.20). Catalysed by tryptophan synthase alpha chain: trpA; tryptophan synthase beta chain: trpB1, trpB2.
L-2-Amino-6-oxoheptanedioate <=> meso-2,6-Diaminoheptanedioate. meso-2,6-Diaminoheptanedioate + NADP+ + H2O <=> L-2-Amino-6-oxoheptanedioate + Ammonia + NADPH + H+ (R02755, EC 1.4.1.16). Catalysed by diaminopimelate dehydrogenase: ddh (CFAEC_11485).
5,10-Methylenetetrahydrofolate <=> 5-Methyltetrahydrofolate. 5-Methyltetrahydrofolate + NAD+ <=> 5,10-Methylenetetrahydrofolate + NADH + H+ (R07168, EC 1.5.1.54). Catalysed by methylenetetrahydrofolate reductase (NADH): metF (CFAEC_09395).
2-Oxo-3-hydroxy-4-phosphobutanoate <=> O-Phospho-4-hydroxy-L-threonine. O-Phospho-4-hydroxy-L-threonine + 2-Oxoglutarate <=> 2-Oxo-3-hydroxy-4-phosphobutanoate + L-Glutamate (R05085, EC 2.6.1.52). Catalysed by phosphoserine aminotransferase: serC.
O-Phospho-L-serine <=> N-[(2S)-2-Amino-2-carboxyethyl]-L-glutamate. O-Phospho-L-serine + L-Glutamate <=> N-[(2S)-2-Amino-2-carboxyethyl]-L-glutamate + Orthophosphate (R11705, EC 2.5.1.140). Catalysed by N-(2-amino-2-carboxyethyl)-L-glutamate synthase: sbnA (CFAEC_06255).
Thiamin monophosphate <=> Thiamine. Thiamin monophosphate + H2O <=> Thiamine + Orthophosphate (R02135, EC 3.1.3.1, 3.1.3.100). Catalysed by alkaline phosphatase: phoB; ribosome biogenesis GTPase / thiamine phosphate phosphatase: rsgA (CFAEC_03300).
2-trans,6-trans-Farnesal <=> Farnesoic acid. 2-trans,6-trans-Farnesal + NAD+ + H2O <=> Farnesoic acid + NADH + H+ (R08146, EC 1.2.1.3). Catalysed by aldehyde dehydrogenase (NAD+): yfmT (CFAEC_00245), geoB (CFAEC_02300).
N-Formimino-L-glutamate <=> L-Glutamate. N-Formimino-L-glutamate + H2O <=> L-Glutamate + Formamide (R02285, EC 3.5.3.8). Catalysed by formiminoglutamase: hutG (CFAEC_05550).
Dethiobiotin <=> Biotin. Dethiobiotin + Sulfur donor + 2 S-Adenosyl-L-methionine + 2 e- + 2 H+ <=> Biotin + 2 L-Methionine + 2 5'-Deoxyadenosine (R01078, EC 2.8.1.6). Catalysed by biotin synthase: bioB (CFAEC_00325).
L-Threonine <=> 2-Oxobutanoate. L-Threonine <=> 2-Oxobutanoate + Ammonia (R00996, EC 4.3.1.19). Catalysed by threonine dehydratase: ilvA.
S-Adenosyl-L-homocysteine <=> S-Ribosyl-L-homocysteine. S-Adenosyl-L-homocysteine + H2O <=> S-Ribosyl-L-homocysteine + Adenine (R00194, EC 3.2.2.9). Catalysed by adenosylhomocysteine nucleosidase: mtnN.
Ammonia <=> L-Glutamine. ATP + L-Glutamate + Ammonia <=> ADP + Orthophosphate + L-Glutamine (R00253, EC 6.3.1.2). Catalysed by glutamine synthetase: glnA1 (CFAEC_09590), glnA2 (CFAEC_09645), glnA3 (CFAEC_09705).
(2R)-3-Sulfolactate <=> 3-Sulfopyruvate. (2R)-3-Sulfolactate + NAD+ <=> 3-Sulfopyruvate + NADH + H+ (R07136, EC 1.1.1.37). Catalysed by malate dehydrogenase: mdh.
D-Glucuronate <=> D-Fructuronate (R01482, EC 5.3.1.12). Catalysed by glucuronate isomerase: uxaC (CFAEC_10855).
D-Fructuronate <=> D-Mannonate. D-Mannonate + NAD+ <=> D-Fructuronate + NADH + H+ (R02454, EC 1.1.1.57). Catalysed by fructuronate reductase: mtlK2 (CFAEC_10860).
O-Phospho-L-homoserine <=> L-Threonine. O-Phospho-L-homoserine + H2O <=> L-Threonine + Orthophosphate (R01466, EC 4.2.3.1). Catalysed by threonine synthase: thrC (CFAEC_09675).
2-Hydroxy-5-carboxymethylmuconate semialdehyde <=> 5-Carboxymethyl-2-hydroxymuconate. 2-Hydroxy-5-carboxymethylmuconate semialdehyde + NAD+ + H2O <=> 5-Carboxymethyl-2-hydroxymuconate + NADH + H+ (R04418, EC 1.2.1.60). Catalysed by 5-carboxymethyl-2-hydroxymuconic-semialdehyde dehydrogenase: xylG (CFAEC_06990).
D-Galacturonate <=> D-Tagaturonate (R01983, EC 5.3.1.12). Catalysed by glucuronate isomerase: uxaC.
3-Aminopropanal <=> beta-Alanine. 3-Aminopropanal + NAD+ + H2O <=> beta-Alanine + NADH + H+ (R00904, EC 1.2.1.3). Catalysed by aldehyde dehydrogenase (NAD+): yfmT, geoB.
L-Glutamate + L-Cysteine <=> gamma-L-Glutamyl-L-cysteine. ATP + L-Glutamate + L-Cysteine <=> ADP + Orthophosphate + gamma-L-Glutamyl-L-cysteine (R00894, EC 6.3.2.2). Catalysed by glutamate---cysteine ligase / carboxylate-amine ligase: ybdK2 (CFAEC_11900), ybdK3 (CFAEC_13425).
1D-myo-Inositol 3-phosphate <=> myo-Inositol. 1D-myo-Inositol 3-phosphate + H2O <=> myo-Inositol + Orthophosphate (R01187, EC 3.1.3.25). Catalysed by myo-inositol-1(or 4)-monophosphatase: suhB2 (CFAEC_08090), impA (CFAEC_09060).
N4-Acetylaminobutanal <=> 4-Acetamidobutanoate. N4-Acetylaminobutanal + NAD+ + H2O <=> 4-Acetamidobutanoate + NADH + H+ (R05050, EC 1.2.1.3). Catalysed by aldehyde dehydrogenase (NAD+): yfmT, geoB.
L-Tyrosine <=> 3,4-Dihydroxy-L-phenylalanine. L-Tyrosine + Oxygen <=> 3,4-Dihydroxy-L-phenylalanine + H2O (R00731, EC 1.14.18.1). Catalysed by tyrosinase: melC2 (CFAEC_07835).
Dihydrolipoylprotein <=> Lipoylprotein. Dihydrolipoylprotein + NAD+ <=> Lipoylprotein + NADH + H+ (R03815, EC 1.8.1.4). Catalysed by dihydrolipoyl dehydrogenase: lpd.
alpha-D-Galactose <=> alpha-D-Galactose 1-phosphate. ATP + alpha-D-Galactose <=> ADP + alpha-D-Galactose 1-phosphate (R01092, EC 2.7.1.6). Catalysed by galactokinase: CFAEC_09725.
1-Acyl-sn-glycerol 3-phosphate <=> Phosphatidate. Phosphatidate + CoA <=> 1-Acyl-sn-glycerol 3-phosphate + Acyl-CoA (R02241, EC 2.3.1.51). Catalysed by 1-acyl-sn-glycerol-3-phosphate acyltransferase: CFAEC_09450.
1,2-Diacyl-sn-glycerol <=> Triacylglycerol. Triacylglycerol + CoA <=> 1,2-Diacyl-sn-glycerol + Acyl-CoA (R02251, EC 2.3.1.20). Catalysed by diacylglycerol O-acyltransferase / trehalose O-mycolyltransferase / mycolyltransferase Ag85: fbpA4.
2,5-Dioxopentanoate <=> 2-Oxoglutarate. 2,5-Dioxopentanoate + NADP+ + H2O <=> 2-Oxoglutarate + NADPH + H+ (R00264, EC 1.2.1.3). Catalysed by aldehyde dehydrogenase (NAD+): yfmT, geoB.
(S)-1-Pyrroline-5-carboxylate <=> L-Proline. L-Proline + NAD+ <=> (S)-1-Pyrroline-5-carboxylate + NADH + H+ (R01248, EC 1.5.1.2). Catalysed by pyrroline-5-carboxylate reductase: proC.
delta-Carotene <=> alpha-Carotene (R06962, EC 5.5.1.19). Catalysed by lycopene beta-cyclase: crtL.
Succinate semialdehyde <=> Succinate. Succinate semialdehyde + NAD+ + H2O <=> Succinate + NADH + H+ (R00713, EC 1.2.1.16). Catalysed by succinate-semialdehyde dehydrogenase / glutarate-semialdehyde dehydrogenase: gabD1, gabD2, gabD3.
Succinate semialdehyde <=> Succinate. Succinate semialdehyde + NADP+ + H2O <=> Succinate + NADPH + H+ (R00714, EC 1.2.1.16, 1.2.1.79). Catalysed by succinate-semialdehyde dehydrogenase / glutarate-semialdehyde dehydrogenase: gabD1, gabD2, gabD3.
Phosphatidate <=> CDP-diacylglycerol. CTP + Phosphatidate <=> Diphosphate + CDP-diacylglycerol (R01799, EC 2.7.7.41). Catalysed by phosphatidate cytidylyltransferase: cdsA (CFAEC_08715).
L-Arogenate <=> L-Phenylalanine. L-Arogenate <=> L-Phenylalanine + H2O + CO2 (R00691, EC 4.2.1.51). Catalysed by prephenate dehydratase: pheA.
Hexadecanoic acid <=> Palmitoyl-CoA. ATP + Hexadecanoic acid + CoA <=> AMP + Palmitoyl-CoA + Diphosphate (R01280, EC 6.2.1.3). Catalysed by long-chain-fatty-acid---CoA ligase: fadD (CFAEC_01650), CFAEC_10020.
D-Ribose 5-phosphate <=> 5-Phospho-alpha-D-ribose 1-diphosphate. ATP + D-Ribose 5-phosphate <=> AMP + 5-Phospho-alpha-D-ribose 1-diphosphate (R01049, EC 2.7.6.1). Catalysed by ribose-phosphate pyrophosphokinase: prs (CFAEC_04185).
D-Ribose 5-phosphate + D-Glyceraldehyde 3-phosphate + L-Glutamine <=> Pyridoxal phosphate. D-Ribose 5-phosphate + D-Glyceraldehyde 3-phosphate + L-Glutamine <=> Pyridoxal phosphate + L-Glutamate + 3 H2O + Orthophosphate (R10089, EC 4.3.3.6). Catalysed by pyridoxal 5'-phosphate synthase pdxS subunit: pdxS (CFAEC_07945).
2-Oxoadipate <=> Glutaryl-CoA. 2-Oxoadipate + CoA + NAD+ <=> Glutaryl-CoA + CO2 + NADH + H+ (R01933, EC 1.2.1.-). Catalysed by dihydrolipoyl dehydrogenase: lpd.
3-Dehydroshikimate <=> 3,4-Dihydroxybenzoate. 3-Dehydroshikimate <=> 3,4-Dihydroxybenzoate + H2O (R01627, EC 4.2.1.118). Catalysed by 3-dehydroshikimate dehydratase: lly (CFAEC_01750).
Malonyl-[acyl-carrier protein] + Hexadecanoyl-[acp] <=> 3-Oxostearoyl-[acp]. Hexadecanoyl-[acp] + Malonyl-[acyl-carrier protein] <=> 3-Oxostearoyl-[acp] + Acyl-carrier protein + CO2 (R07762, EC 2.3.1.-). Catalysed by fatty acid synthase, bacteria type: fabF, kasB.
3-Oxostearoyl-[acp] <=> (3R)-3-Hydroxyoctadecanoyl-[acyl-carrier protein]. 3-Oxostearoyl-[acp] + NADPH + H+ <=> (3R)-3-Hydroxyoctadecanoyl-[acyl-carrier protein] + NADP+ (R07763, EC 2.3.1.-). Catalysed by fatty acid synthase, bacteria type: fabF, kasB.
(3R)-3-Hydroxyoctadecanoyl-[acyl-carrier protein] <=> (2E)-Octadecenoyl-[acp]. (3R)-3-Hydroxyoctadecanoyl-[acyl-carrier protein] <=> (2E)-Octadecenoyl-[acp] + H2O (R07764, EC 2.3.1.-). Catalysed by fatty acid synthase, bacteria type: fabF, kasB.
(2E)-Octadecenoyl-[acp] <=> Octadecanoyl-[acyl-carrier protein]. (2E)-Octadecenoyl-[acp] + NADH + H+ <=> Octadecanoyl-[acyl-carrier protein] + NAD+ (R07765, EC 2.3.1.-). Catalysed by fatty acid synthase, bacteria type: fabF, kasB.
Octanoic acid <=> [Lipoyl-carrier protein E2]-N6-octanoyl-L-lysine. ATP + Octanoic acid + Lipoyl-carrier protein E2 <=> [Lipoyl-carrier protein E2]-N6-octanoyl-L-lysine + AMP + Diphosphate (R12429, EC 6.3.1.20). Catalysed by lipoate---protein ligase: lplA (CFAEC_04750).
CoA <=> Acyl-carrier protein. CoA + Apo-[acyl-carrier protein] <=> Adenosine 3',5'-bisphosphate + Acyl-carrier protein (R01625, EC 2.7.8.7). Catalysed by holo-[acyl-carrier protein] synthase: acpS (CFAEC_10900); enterobactin synthetase component D / holo-[acyl-carrier protein] synthase: npt (CFAEC_08495).
Hexadecanoyl-[acp] <=> Palmitoyl-CoA. Hexadecanoyl-[acp] + CoA <=> Palmitoyl-CoA + Acyl-carrier protein (R10700, EC 2.3.1.-). Catalysed by fatty acid synthase, bacteria type: fabF, kasB.
Acetyl-CoA <=> Malonyl-CoA. Malonyl-CoA + Pyruvate <=> Acetyl-CoA + Oxaloacetate (R00353, EC 2.1.3.1). Catalysed by methylmalonyl-CoA carboxyltransferase 5S subunit: CFAEC_03460; methylmalonyl-CoA carboxyltransferase 12S subunit: CFAEC_03465, CFAEC_03470; methylmalonyl-CoA carboxyltransferase 1.3S subunit: CFAEC_03475.
Acetoacetyl-CoA <=> Acetoacetate. Succinyl-CoA + Acetoacetate <=> Succinate + Acetoacetyl-CoA (R00410, EC 2.8.3.5). Catalysed by 3-oxoacid CoA-transferase subunit A: scoA (CFAEC_10520); 3-oxoacid CoA-transferase subunit B: scoB (CFAEC_10515).
Acetoacetyl-CoA <=> (S)-3-Hydroxybutanoyl-CoA. (S)-3-Hydroxybutanoyl-CoA + NADP+ <=> Acetoacetyl-CoA + NADPH + H+ (R01976, EC 1.1.1.157). Catalysed by 3-hydroxybutyryl-CoA dehydrogenase: fadB2.
3-Oxopropanoate <=> beta-Alanine. beta-Alanine + 2-Oxoglutarate <=> 3-Oxopropanoate + L-Glutamate (R00908, EC 2.6.1.55). Catalysed by taurine---2-oxoglutarate transaminase: tpa (CFAEC_10695).
Propanoyl-CoA <=> Propanoyl phosphate. Propanoyl-CoA + Orthophosphate <=> Propanoyl phosphate + CoA (R00921, EC 2.3.1.8). Catalysed by phosphate acetyltransferase: pta.
Propanoyl-CoA <=> (S)-Methylmalonyl-CoA. (S)-Methylmalonyl-CoA + Pyruvate <=> Propanoyl-CoA + Oxaloacetate (R00930, EC 2.1.3.1). Catalysed by methylmalonyl-CoA carboxyltransferase 5S subunit: CFAEC_03460.
2-Chloro-3-oxoadipate <=> 2,5-Dichloro-4-oxohex-2-enedioate. 2,5-Dichloro-4-oxohex-2-enedioate + 2 NADH + 2 H+ <=> 2-Chloro-3-oxoadipate + Hydrochloric acid + 2 NAD+ (R06848, EC 1.3.1.32). Catalysed by maleylacetate reductase: tfdF (CFAEC_05565).
Fumarate <=> L-Aspartate. L-Aspartate <=> Fumarate + Ammonia (R00490, EC 4.3.1.1). Catalysed by aspartate ammonia-lyase: aspA (CFAEC_07255).
L-Glutamate <=> L-Glutamine. L-Glutamine + H2O <=> L-Glutamate + Ammonia (R00256, EC 3.5.1.2, 6.3.5.5). Catalysed by glutaminase: glsA2 (CFAEC_10845); carbamoyl-phosphate synthase large subunit: carB; carbamoyl-phosphate synthase small subunit: carA; phosphoribosylformylglycinamidine synthase subunit PurQ / glutaminase: purQ.
L-Glutamate <=> D-Glutamate (R00260, EC 5.1.1.3). Catalysed by glutamate racemase: murI (CFAEC_10970).

This pathway is Metabolic pathways - Corynebacterium faecale.
KEGG pathway cfac01100
